# Metabolic pathways - Delphinus delphis (saddleback dolphin) (part 3 of 13)
KEGG pathway ddp01100
Organism: Delphinus delphis (saddleback dolphin) (Eukaryotes > Animals > Mammals > Artiodactyla)
Projected from a reference pathway through KEGG orthologs, so not all of it need apply to this organism.

## Heparan sulfate degradation (module M00078, complete in this genome)
4. (GlcA)2 (GlcN)1 (GlcNAc)1 (S)3 <=> (GlcA)2 (GlcN)1 (GlcNAc)1 (S)2. G13036 + H2O <=> G13037 + Sulfate (R07814, EC 3.10.1.1). Catalysed by N-sulfoglucosamine sulfohydrolase: SGSH (132414996).
5. (GlcA)2 (GlcN)1 (GlcNAc)1 (S)2 <=> (GlcA)2 (GlcNAc)2 (S)2. Acetyl-CoA + G13037 <=> CoA + G13038 (R07815, EC 2.3.1.78). Catalysed by heparan-alpha-glucosaminide N-acetyltransferase: HGSNAT (132417528).
6. (GlcA)2 (GlcNAc)2 (S)2 <=> (GlcA)2 (GlcNAc)1 (S)2. G13038 + H2O <=> G13039 + N-Acetyl-D-glucosamine (R07816, EC 3.2.1.50). Catalysed by alpha-N-acetylglucosaminidase: NAGLU (132415278).
7. (GlcA)2 (GlcNAc)1 (S)2 <=> (GlcA)2 (GlcNAc)1 (S)1. Reaction R07817. No gene is listed for this step.
8. (GlcA)2 (GlcNAc)1 (S)1 <=> (GlcA)1 (GlcNAc)1 (S)1. G13040 + H2O <=> G09660 + D-Glucuronate (R07818, EC 3.2.1.31). Catalysed by beta-glucuronidase: GUSB.
9. (GlcA)1 (GlcNAc)1 (S)1 <=> (GlcA)1 (GlcNAc)1. G09660 + H2O <=> G02632 + Sulfate (R07819, EC 3.1.6.14). Catalysed by N-acetylglucosamine-6-sulfatase: GNS (132433854).

## beta-Oxidation, peroxisome, VLCFA (module M00861, complete in this genome)
1. (6Z,9Z,12Z,15Z,18Z,21Z)-Tetracosahexaenoyl-CoA => (2E,6Z,9Z,12Z,15Z,18Z,21Z)-Tetracosaheptaenoyl-CoA. (6Z,9Z,12Z,15Z,18Z,21Z)-Tetracosahexaenoyl-CoA + Oxygen <=> (2E,6Z,9Z,12Z,15Z,18Z,21Z)-Tetracosaheptaenoyl-CoA + Hydrogen peroxide (R07934, EC 1.3.3.6). Catalysed by acyl-CoA oxidase: ACOX1, ACOX3.
2. (2E,6Z,9Z,12Z,15Z,18Z,21Z)-Tetracosaheptaenoyl-CoA => (3R,6Z,9Z,12Z,15Z,18Z,21Z)-3-Hydroxytetracosahexaenoyl-CoA. (3R,6Z,9Z,12Z,15Z,18Z,21Z)-3-Hydroxytetracosahexaenoyl-CoA <=> (2E,6Z,9Z,12Z,15Z,18Z,21Z)-Tetracosaheptaenoyl-CoA + H2O (R07935, EC 4.2.1.119). Catalysed by (3R)-3-hydroxyacyl-CoA dehydrogenase / 3a,7a,12a-trihydroxy-5b-cholest-24-enoyl-CoA hydratase / enoyl-CoA hydratase 2: HSD17B4 (132423345).
3. (3R,6Z,9Z,12Z,15Z,18Z,21Z)-3-Hydroxytetracosahexaenoyl-CoA => (6Z,9Z,12Z,15Z,18Z,21Z)-3-Oxotetracosahexaenoyl-CoA. (3R,6Z,9Z,12Z,15Z,18Z,21Z)-3-Hydroxytetracosahexaenoyl-CoA + NAD+ <=> (6Z,9Z,12Z,15Z,18Z,21Z)-3-Oxotetracosahexaenoyl-CoA + NADH + H+ (R07936, EC 1.1.1.-). Catalysed by (3R)-3-hydroxyacyl-CoA dehydrogenase / 3a,7a,12a-trihydroxy-5b-cholest-24-enoyl-CoA hydratase / enoyl-CoA hydratase 2: HSD17B4.
4. (6Z,9Z,12Z,15Z,18Z,21Z)-3-Oxotetracosahexaenoyl-CoA => (4Z,7Z,10Z,13Z,16Z,19Z)-Docosahexaenoyl-CoA. (4Z,7Z,10Z,13Z,16Z,19Z)-Docosahexaenoyl-CoA + Acetyl-CoA <=> CoA + (6Z,9Z,12Z,15Z,18Z,21Z)-3-Oxotetracosahexaenoyl-CoA (R07937, EC 2.3.1.16, 2.3.1.176). Catalysed by acetyl-CoA acyltransferase 1: ACAA1; sterol carrier protein 2: SCP2 (132432159).
5. New starting compound: (6Z,9Z,12Z,15Z,18Z)-Tetracosapentaenoyl-CoA => (2E,6Z,9Z,12Z,15Z,18Z)-Tetracosahexaenoyl-CoA. (6Z,9Z,12Z,15Z,18Z)-Tetracosapentaenoyl-CoA + Oxygen <=> (2E,6Z,9Z,12Z,15Z,18Z)-Tetracosahexaenoyl-CoA + Hydrogen peroxide (R07950, EC 1.3.3.6). Catalysed by acyl-CoA oxidase: ACOX1, ACOX3.
6. (2E,6Z,9Z,12Z,15Z,18Z)-Tetracosahexaenoyl-CoA => (3R,6Z,9Z,12Z,15Z,18Z)-3-Hydroxytetracosapentaenoyl-CoA. (3R,6Z,9Z,12Z,15Z,18Z)-3-Hydroxytetracosapentaenoyl-CoA <=> (2E,6Z,9Z,12Z,15Z,18Z)-Tetracosahexaenoyl-CoA + H2O (R07951, EC 4.2.1.119). Catalysed by (3R)-3-hydroxyacyl-CoA dehydrogenase / 3a,7a,12a-trihydroxy-5b-cholest-24-enoyl-CoA hydratase / enoyl-CoA hydratase 2: HSD17B4.
7. (3R,6Z,9Z,12Z,15Z,18Z)-3-Hydroxytetracosapentaenoyl-CoA => (6Z,9Z,12Z,15Z,18Z)-3-Oxotetracosapentaenoyl-CoA. (3R,6Z,9Z,12Z,15Z,18Z)-3-Hydroxytetracosapentaenoyl-CoA + NAD+ <=> (6Z,9Z,12Z,15Z,18Z)-3-Oxotetracosapentaenoyl-CoA + NADH + H+ (R07952, EC 1.1.1.-). Catalysed by (3R)-3-hydroxyacyl-CoA dehydrogenase / 3a,7a,12a-trihydroxy-5b-cholest-24-enoyl-CoA hydratase / enoyl-CoA hydratase 2: HSD17B4.
8. (6Z,9Z,12Z,15Z,18Z)-3-Oxotetracosapentaenoyl-CoA => (4Z,7Z,10Z,13Z,16Z)-Docosapentaenoyl-CoA. (4Z,7Z,10Z,13Z,16Z)-Docosapentaenoyl-CoA + Acetyl-CoA <=> CoA + (6Z,9Z,12Z,15Z,18Z)-3-Oxotetracosapentaenoyl-CoA (R07953, EC 2.3.1.16, 2.3.1.176). Catalysed by acetyl-CoA acyltransferase 1: ACAA1; sterol carrier protein 2: SCP2.

## Heme biosynthesis, animals and fungi, glycine => heme (module M00868, complete in this genome)
1. Glycine <=> 5-Aminolevulinate. Succinyl-CoA + Glycine <=> 5-Aminolevulinate + CoA + CO2 (R00830, EC 2.3.1.37). Catalysed by 5-aminolevulinate synthase: ALAS2 (132417890), ALAS1 (132432353).
2. 5-Aminolevulinate <=> Porphobilinogen. 2 5-Aminolevulinate <=> Porphobilinogen + 2 H2O (R00036, EC 4.2.1.24). Catalysed by porphobilinogen synthase: ALAD (132427139).
3. Porphobilinogen <=> Hydroxymethylbilane. 4 Porphobilinogen + H2O <=> Hydroxymethylbilane + 4 Ammonia (R00084, EC 2.5.1.61). Catalysed by hydroxymethylbilane synthase: HMBS (132429474).
4. Hydroxymethylbilane <=> Uroporphyrinogen III. Hydroxymethylbilane <=> Uroporphyrinogen III + H2O (R03165, EC 4.2.1.75). Catalysed by uroporphyrinogen-III synthase: UROS (132439533).
5. Uroporphyrinogen III <=> Coproporphyrinogen III. Uroporphyrinogen III <=> Coproporphyrinogen III + 4 CO2 (R03197, EC 4.1.1.37). Catalysed by uroporphyrinogen decarboxylase: UROD (132431474).
6. Coproporphyrinogen III <=> Protoporphyrinogen IX. Coproporphyrinogen III + Oxygen <=> Protoporphyrinogen IX + 2 CO2 + 2 H2O (R03220, EC 1.3.3.3). Catalysed by coproporphyrinogen III oxidase: CPOX (132424645).
7. Protoporphyrinogen IX <=> Protoporphyrin. Protoporphyrinogen IX + 3 Oxygen <=> Protoporphyrin + 3 Hydrogen peroxide (R03222, EC 1.3.3.4). Catalysed by protoporphyrinogen/coproporphyrinogen III oxidase: PPOX (132438635).
8. Protoporphyrin <=> Heme. Protoporphyrin + Fe2+ <=> Heme + 2 H+ (R00310, EC 4.98.1.1). Catalysed by protoporphyrin/coproporphyrin ferrochelatase: FECH (132436303).

## beta-Oxidation, peroxisome, tri/dihydroxycholestanoyl-CoA => choloyl/chenodeoxycholoyl-CoA (module M00862, complete in this genome)
1. (25S)-3alpha,7alpha,12alpha-Trihydroxy-5beta-cholestan-26-oyl-CoA <=> (24E)-3alpha,7alpha,12alpha-Trihydroxy-5beta-cholest-24-enoyl-CoA. (25S)-3alpha,7alpha,12alpha-Trihydroxy-5beta-cholestan-26-oyl-CoA + Acceptor <=> (24E)-3alpha,7alpha,12alpha-Trihydroxy-5beta-cholest-24-enoyl-CoA + Reduced acceptor (R08735, EC 1.17.99.3). Catalysed by 3alpha,7alpha,12alpha-trihydroxy-5beta-cholestanoyl-CoA 24-hydroxylase: ACOX2 (132432416).
2. (24E)-3alpha,7alpha,12alpha-Trihydroxy-5beta-cholest-24-enoyl-CoA <=> (24R,25R)-3alpha,7alpha,12alpha,24-Tetrahydroxy-5beta-cholestanoyl-CoA. (24R,25R)-3alpha,7alpha,12alpha,24-Tetrahydroxy-5beta-cholestanoyl-CoA <=> (24E)-3alpha,7alpha,12alpha-Trihydroxy-5beta-cholest-24-enoyl-CoA + H2O (R04813, EC 4.2.1.107). Catalysed by (3R)-3-hydroxyacyl-CoA dehydrogenase / 3a,7a,12a-trihydroxy-5b-cholest-24-enoyl-CoA hydratase / enoyl-CoA hydratase 2: HSD17B4.
3. (24R,25R)-3alpha,7alpha,12alpha,24-Tetrahydroxy-5beta-cholestanoyl-CoA <=> 3alpha,7alpha,12alpha-Trihydroxy-5beta-24-oxocholestanoyl-CoA. (24R,25R)-3alpha,7alpha,12alpha,24-Tetrahydroxy-5beta-cholestanoyl-CoA + NAD+ <=> 3alpha,7alpha,12alpha-Trihydroxy-5beta-24-oxocholestanoyl-CoA + NADH + H+ (R04812, EC 1.1.1.-). Catalysed by (3R)-3-hydroxyacyl-CoA dehydrogenase / 3a,7a,12a-trihydroxy-5b-cholest-24-enoyl-CoA hydratase / enoyl-CoA hydratase 2: HSD17B4.
4. 3alpha,7alpha,12alpha-Trihydroxy-5beta-24-oxocholestanoyl-CoA <=> Choloyl-CoA. Propanoyl-CoA + Choloyl-CoA <=> CoA + 3alpha,7alpha,12alpha-Trihydroxy-5beta-24-oxocholestanoyl-CoA (R03719, EC 2.3.1.176). Catalysed by sterol carrier protein 2: SCP2.
5. New starting compound: (25S)-3alpha,7alpha-Dihydroxy-5beta-cholestanoyl-CoA <=> (24E)-3alpha,7alpha-Dihydroxy-5beta-cholest-24-enoyl-CoA. (25S)-3alpha,7alpha-Dihydroxy-5beta-cholestanoyl-CoA + Acceptor <=> (24E)-3alpha,7alpha-Dihydroxy-5beta-cholest-24-enoyl-CoA + Reduced acceptor (R08740, EC 1.17.99.3). Catalysed by 3alpha,7alpha,12alpha-trihydroxy-5beta-cholestanoyl-CoA 24-hydroxylase: ACOX2.
6. (24E)-3alpha,7alpha-Dihydroxy-5beta-cholest-24-enoyl-CoA <=> (24R,25R)-3alpha,7alpha,24-Trihydroxy-5beta-cholestanoyl-CoA. (24E)-3alpha,7alpha-Dihydroxy-5beta-cholest-24-enoyl-CoA + H2O <=> (24R,25R)-3alpha,7alpha,24-Trihydroxy-5beta-cholestanoyl-CoA (R04809, EC 4.2.1.107). Catalysed by (3R)-3-hydroxyacyl-CoA dehydrogenase / 3a,7a,12a-trihydroxy-5b-cholest-24-enoyl-CoA hydratase / enoyl-CoA hydratase 2: HSD17B4.
7. (24R,25R)-3alpha,7alpha,24-Trihydroxy-5beta-cholestanoyl-CoA <=> 3alpha,7alpha-Dihydroxy-5beta-24-oxocholestanoyl-CoA. (24R,25R)-3alpha,7alpha,24-Trihydroxy-5beta-cholestanoyl-CoA + NAD+ <=> 3alpha,7alpha-Dihydroxy-5beta-24-oxocholestanoyl-CoA + NADH + H+ (R04810, EC 1.1.1.-). Catalysed by (3R)-3-hydroxyacyl-CoA dehydrogenase / 3a,7a,12a-trihydroxy-5b-cholest-24-enoyl-CoA hydratase / enoyl-CoA hydratase 2: HSD17B4.
8. 3alpha,7alpha-Dihydroxy-5beta-24-oxocholestanoyl-CoA <=> Chenodeoxycholoyl-CoA. Propanoyl-CoA + Chenodeoxycholoyl-CoA <=> CoA + 3alpha,7alpha-Dihydroxy-5beta-24-oxocholestanoyl-CoA (R04811, EC 2.3.1.176). Catalysed by sterol carrier protein 2: SCP2.

## NAD biosynthesis, tryptophan => quinolinate => NAD (module M00912, complete in this genome)
1. L-Tryptophan <=> L-Formylkynurenine. L-Tryptophan + Oxygen <=> L-Formylkynurenine (R00678, EC 1.13.11.11, 1.13.11.52). Catalysed by tryptophan 2,3-dioxygenase: TDO2 (132425693); indoleamine 2,3-dioxygenase: IDO1 (132417647), IDO2 (132417665).
2. L-Formylkynurenine <=> L-Kynurenine. L-Formylkynurenine + H2O <=> Formate + L-Kynurenine (R01959, EC 3.5.1.9). Catalysed by arylformamidase: AFMID (132414433).
3. L-Kynurenine <=> 3-Hydroxy-L-kynurenine. L-Kynurenine + Oxygen + NADPH + H+ <=> 3-Hydroxy-L-kynurenine + NADP+ + H2O (R01960, EC 1.14.13.9). Catalysed by kynurenine 3-monooxygenase: KMO (132414334).
4. 3-Hydroxy-L-kynurenine <=> 3-Hydroxyanthranilate. 3-Hydroxy-L-kynurenine + H2O <=> 3-Hydroxyanthranilate + L-Alanine (R02668, EC 3.7.1.3). Catalysed by kynureninase: KYNU (132428658).
5. 3-Hydroxyanthranilate <=> 2-Amino-3-carboxymuconate semialdehyde. 3-Hydroxyanthranilate + Oxygen <=> 2-Amino-3-carboxymuconate semialdehyde (R02665, EC 1.13.11.6). Catalysed by 3-hydroxyanthranilate 3,4-dioxygenase: HAAO (132434951).
6. 2-Amino-3-carboxymuconate semialdehyde <=> Quinolinate. Quinolinate + H2O <=> 2-Amino-3-carboxymuconate semialdehyde (R04293). Non-enzymatic.
7. Quinolinate <=> Nicotinate D-ribonucleotide. Nicotinate D-ribonucleotide + Diphosphate + CO2 <=> Quinolinate + 5-Phospho-alpha-D-ribose 1-diphosphate (R03348, EC 2.4.2.19). Catalysed by nicotinate-nucleotide pyrophosphorylase (carboxylating): QPRT (132438834).
8. Nicotinate D-ribonucleotide <=> Deamino-NAD+. ATP + Nicotinate D-ribonucleotide <=> Diphosphate + Deamino-NAD+ (R03005, EC 2.7.7.1, 2.7.7.18). Catalysed by nicotinamide mononucleotide adenylyltransferase: NMNAT3 (132425027), NMNAT1 (132426943), NMNAT2 (132440200).
9. Deamino-NAD+ <=> NAD+. ATP + Deamino-NAD+ + L-Glutamine + H2O <=> AMP + Diphosphate + NAD+ + L-Glutamate (R00257, EC 6.3.5.1). Catalysed by NAD+ synthase (glutamine-hydrolysing): NADSYN1 (132430161).

## C19-Steroid hormone biosynthesis (androgen backdoor pathway), pregnenolone => androsterone => dihydrotestosterone (module M00977, complete in this genome)
1. Pregnenolone <=> 17alpha-Hydroxypregnenolone. Pregnenolone + [Reduced NADPH---hemoprotein reductase] + Oxygen <=> 17alpha-Hydroxypregnenolone + [Oxidized NADPH---hemoprotein reductase] + H2O (R03783, EC 1.14.14.19). Catalysed by steroid 17alpha-monooxygenase / 17alpha-hydroxyprogesterone deacetylase: CYP17A1 (132439311).
2. 17alpha-Hydroxypregnenolone <=> 17alpha-Hydroxyprogesterone. 17alpha-Hydroxypregnenolone + NAD+ <=> 17alpha-Hydroxyprogesterone + NADH + H+ (R03327, EC 1.1.1.145, 5.3.3.1). Catalysed by 3beta-hydroxy-Delta5-steroid dehydrogenase / steroid Delta-isomerase: 132422304.
3. 17alpha-Hydroxyprogesterone <=> 5alpha-Pregnan-17alpha-ol-3,20-dione. 5alpha-Pregnan-17alpha-ol-3,20-dione + NADP+ <=> 17alpha-Hydroxyprogesterone + NADPH + H+ (R13215, EC 1.3.1.22). Catalysed by 3-oxo-5-alpha-steroid 4-dehydrogenase 1: SRD5A1 (132423687).
4. 5alpha-Pregnan-17alpha-ol-3,20-dione <=> 5alpha-Pregnane-3alpha,17alpha-diol-20-one. 5alpha-Pregnan-17alpha-ol-3,20-dione + NADH + H+ <=> 5alpha-Pregnane-3alpha,17alpha-diol-20-one + NAD+ (R13216, EC 1.1.1.239). Catalysed by 17beta-estradiol 17-dehydrogenase / all-trans-retinol dehydrogenase (NAD+) / 3alpha(17beta)-hydroxysteroid dehydrogenase (NAD+): 132433798.
5. 5alpha-Pregnane-3alpha,17alpha-diol-20-one <=> Androsterone. 5alpha-Pregnane-3alpha,17alpha-diol-20-one + [Reduced NADPH---hemoprotein reductase] + Oxygen <=> Androsterone + Acetate + [Oxidized NADPH---hemoprotein reductase] + H2O (R13218, EC 1.14.14.32). Catalysed by steroid 17alpha-monooxygenase / 17alpha-hydroxyprogesterone deacetylase: CYP17A1.
6. Androsterone <=> Androstan-3alpha,17beta-diol. Androstan-3alpha,17beta-diol + NAD+ <=> Androsterone + NADH + H+ (R13039, EC 1.1.1.51). Catalysed by aldo-keto reductase family 1 member C3: 132421005, 132421006. Alternatively: Androsterone + NADPH + H+ <=> Androstan-3alpha,17beta-diol + NADP+ (R13219, EC 1.1.1.51, 1.1.1.64). Catalysed by aldo-keto reductase family 1 member C3: 132421005, 132421006; testosterone 17beta-dehydrogenase (NADP+): HSD17B3 (132426724).
7. Androstan-3alpha,17beta-diol <=> Dihydrotestosterone. Androstan-3alpha,17beta-diol + NAD+ <=> Dihydrotestosterone + NADH + H+ (R04330, EC 1.1.1.239, 1.1.1.-). Catalysed by 17beta-estradiol 17-dehydrogenase / all-trans-retinol dehydrogenase (NAD+) / 3alpha(17beta)-hydroxysteroid dehydrogenase (NAD+): 132433798; 11-cis-retinol dehydrogenase / 3alpha-hydroxysteroid dehydrogenase: RDH5 (132433750).

## Ubiquinone biosynthesis, eukaryotes, 4-hydroxybenzoate + polyprenyl-PP => ubiquinone (module M00128, complete in this genome)
1. 4-Hydroxybenzoate + all-trans-Polyprenyl diphosphate <=> 4-Hydroxy-3-polyprenylbenzoate. all-trans-Polyprenyl diphosphate + 4-Hydroxybenzoate <=> 4-Hydroxy-3-polyprenylbenzoate + Diphosphate (R05000, EC 2.5.1.39). Catalysed by 4-hydroxybenzoate polyprenyltransferase: COQ2 (132425363).
2. 4-Hydroxy-3-polyprenylbenzoate <=> 3,4-Dihydroxy-5-polyprenylbenzoate. 4-Hydroxy-3-polyprenylbenzoate + 2 Reduced [2Fe-2S] ferredoxin + Oxygen + 2 H+ <=> 3,4-Dihydroxy-5-polyprenylbenzoate + 2 Oxidized [2Fe-2S] ferredoxin + H2O (R08770, EC 1.14.15.45). Catalysed by 4-hydroxy-3-polyprenylbenzoate 5-hydroxylase / 2-methoxy-6-polyprenylphenol 4-hydroxylase: COQ6 (132420127).
3. 3,4-Dihydroxy-5-polyprenylbenzoate <=> 3-Methoxy-4-hydroxy-5-polyprenylbenzoate. 3,4-Dihydroxy-5-polyprenylbenzoate + S-Adenosyl-L-methionine <=> 3-Methoxy-4-hydroxy-5-polyprenylbenzoate + S-Adenosyl-L-homocysteine (R08771, EC 2.1.1.114). Catalysed by polyprenyldihydroxybenzoate methyltransferase / 3-demethylubiquinol 3-O-methyltransferase: COQ3 (132437041).
4. 3-Methoxy-4-hydroxy-5-polyprenylbenzoate <=> 2-Polyprenyl-6-methoxyphenol. 3-Methoxy-4-hydroxy-5-polyprenylbenzoate <=> 2-Polyprenyl-6-methoxyphenol + CO2 (R08772, EC 4.1.1.130). Catalysed by 4-hydroxy-3-methoxy-5-polyprenylbenzoate decarboxylase: COQ4 (132427034).
5. 2-Polyprenyl-6-methoxyphenol <=> 2-Methoxy-6-all-trans-polyprenyl-1,4-benzoquinol. 2-Polyprenyl-6-methoxyphenol + 2 Reduced [2Fe-2S] ferredoxin + Oxygen + 2 H+ <=> 2-Methoxy-6-all-trans-polyprenyl-1,4-benzoquinol + 2 Oxidized [2Fe-2S] ferredoxin + H2O (R13426, EC 1.14.15.46). Catalysed by 4-hydroxy-3-polyprenylbenzoate 5-hydroxylase / 2-methoxy-6-polyprenylphenol 4-hydroxylase: COQ6.
6. 2-Methoxy-6-all-trans-polyprenyl-1,4-benzoquinol <=> 5-Methoxy-2-methyl-3-(all-trans-polyprenyl)benzene-1,4-diol. S-Adenosyl-L-methionine + 2-Methoxy-6-all-trans-polyprenyl-1,4-benzoquinol <=> S-Adenosyl-L-homocysteine + 5-Methoxy-2-methyl-3-(all-trans-polyprenyl)benzene-1,4-diol (R09737, EC 2.1.1.201). Catalysed by 2-methoxy-6-polyprenyl-1,4-benzoquinol methylase: COQ5 (132435931).
7. 5-Methoxy-2-methyl-3-(all-trans-polyprenyl)benzene-1,4-diol => 2-Polyprenyl-3-methyl-6-methoxy-1,4-benzoquinone. Reaction R13456. No gene is listed for this step.
8. 2-Polyprenyl-3-methyl-6-methoxy-1,4-benzoquinone <=> 2-Polyprenyl-3-methyl-5-hydroxy-6-methoxy-1,4-benzoquinone. 2-Polyprenyl-3-methyl-6-methoxy-1,4-benzoquinone + NADH + Oxygen <=> 2-Polyprenyl-3-methyl-5-hydroxy-6-methoxy-1,4-benzoquinone + NAD+ + H2O (R13408, EC 1.14.13.253). Catalysed by 3-demethoxyubiquinone 3-hydroxylase (NADH): COQ7 (132438781).
9. 2-Polyprenyl-3-methyl-5-hydroxy-6-methoxy-1,4-benzoquinone <=> Ubiquinone. 2-Polyprenyl-3-methyl-5-hydroxy-6-methoxy-1,4-benzoquinone + S-Adenosyl-L-methionine <=> Ubiquinone + S-Adenosyl-L-homocysteine (R08781, EC 2.1.1.64). Catalysed by polyprenyldihydroxybenzoate methyltransferase / 3-demethylubiquinol 3-O-methyltransferase: COQ3.

## Ascorbate biosynthesis, animals, glucose-1P => ascorbate (module M00129, complete in this genome)
1. D-Glucose 1-phosphate <=> UDP-glucose. UTP + D-Glucose 1-phosphate <=> Diphosphate + UDP-glucose (R00289, EC 2.7.7.9). Catalysed by UTP--glucose-1-phosphate uridylyltransferase: UGP2 (132435361).
2. UDP-glucose <=> UDP-glucuronate. Reaction R00286 (UGDH), as in step 1 of module M00014.
3. UDP-glucuronate <=> beta-D-Glucuronoside. Reaction R01383 (132425935, 132428285, 132428286, 138414088), as in step 2 of module M00014.
4. beta-D-Glucuronoside <=> D-Glucuronate. Reaction R01478 (GUSB, KL), as in step 3 of module M00014.
5. D-Glucuronate <=> L-Gulonate. Reaction R01481 (AKR1A1), as in step 4 of module M00014.
6. L-Gulonate <=> L-Gulono-1,4-lactone. L-Gulono-1,4-lactone + H2O <=> L-Gulonate (R02933, EC 3.1.1.17). Catalysed by gluconolactonase: RGN (132418645).
7. L-Gulono-1,4-lactone => Ascorbate. L-Gulono-1,4-lactone + Oxygen <=> L-xylo-Hexulonolactone + Hydrogen peroxide (R03184, EC 1.1.3.8). Catalysed by L-gulonolactone oxidase: 132427572. Then: Ascorbate <=> L-xylo-Hexulonolactone (R00647). Non-enzymatic. Alternatively: L-Gulono-1,4-lactone + Oxygen <=> Ascorbate + Hydrogen peroxide (R10053, EC 1.1.3.8). Catalysed by L-gulonolactone oxidase: 132427572.

## Tryptophan metabolism, tryptophan => kynurenine => 2-aminomuconate (module M00038, complete in this genome)
1. L-Tryptophan <=> L-Formylkynurenine. Reaction R00678 (TDO2, IDO1, IDO2), as in step 1 of module M00912.
2. L-Formylkynurenine <=> L-Kynurenine. Reaction R01959 (AFMID), as in step 2 of module M00912.
3. L-Kynurenine <=> 3-Hydroxy-L-kynurenine. Reaction R01960 (KMO), as in step 3 of module M00912.
4. 3-Hydroxy-L-kynurenine <=> 3-Hydroxyanthranilate. Reaction R02668 (KYNU), as in step 4 of module M00912.
5. 3-Hydroxyanthranilate <=> 2-Amino-3-carboxymuconate semialdehyde. Reaction R02665 (HAAO), as in step 5 of module M00912.
6. 2-Amino-3-carboxymuconate semialdehyde <=> 2-Aminomuconate semialdehyde. 2-Amino-3-carboxymuconate semialdehyde <=> 2-Aminomuconate semialdehyde + CO2 (R04323, EC 4.1.1.45). Catalysed by aminocarboxymuconate-semialdehyde decarboxylase: ACMSD (132428673).
7. 2-Aminomuconate semialdehyde <=> 2-Aminomuconate. 2-Aminomuconate semialdehyde + NAD+ + H2O <=> 2-Aminomuconate + H+ + NADH (R03889, EC 1.2.1.32). Catalysed by aminomuconate-semialdehyde dehydrogenase: ALDH8A1 (132436906).

## C5 isoprenoid biosynthesis, mevalonate pathway (module M00095, complete in this genome)
1. Acetyl-CoA <=> Acetoacetyl-CoA. Reaction R00238 (ACAT1, ACAT2, ACAA2, HADHB, ACAA1), as in step 28 of module M00087.
2. Acetoacetyl-CoA + Acetyl-CoA <=> (S)-3-Hydroxy-3-methylglutaryl-CoA. (S)-3-Hydroxy-3-methylglutaryl-CoA + CoA <=> Acetyl-CoA + H2O + Acetoacetyl-CoA (R01978, EC 2.3.3.10). Catalysed by hydroxymethylglutaryl-CoA synthase: HMGCS2 (132423596), HMGCS1 (132423598).
3. (S)-3-Hydroxy-3-methylglutaryl-CoA <=> (R)-Mevalonate. (R)-Mevalonate + CoA + 2 NADP+ <=> (S)-3-Hydroxy-3-methylglutaryl-CoA + 2 NADPH + 2 H+ (R02082, EC 1.1.1.34). Catalysed by hydroxymethylglutaryl-CoA reductase (NADPH): HMGCR (132423494).
4. (R)-Mevalonate <=> (R)-5-Phosphomevalonate. ATP + (R)-Mevalonate <=> ADP + (R)-5-Phosphomevalonate (R02245, EC 2.7.1.36). Catalysed by mevalonate kinase: 132425884, MVK (132435949).
5. (R)-5-Phosphomevalonate <=> (R)-5-Diphosphomevalonate. ATP + (R)-5-Phosphomevalonate <=> ADP + (R)-5-Diphosphomevalonate (R03245, EC 2.7.4.2). Catalysed by phosphomevalonate kinase: PMVK (132422860).
6. (R)-5-Diphosphomevalonate <=> Isopentenyl diphosphate. ATP + (R)-5-Diphosphomevalonate <=> ADP + Orthophosphate + Isopentenyl diphosphate + CO2 (R01121, EC 4.1.1.33). Catalysed by diphosphomevalonate decarboxylase: MVD (132415928).
7. Isopentenyl diphosphate <=> Dimethylallyl diphosphate (R01123, EC 5.3.3.2). Catalysed by isopentenyl-diphosphate Delta-isomerase: 132420640.

## Steroid hormone biosynthesis, cholesterol => pregnenolone => progesterone (module M00107, complete in this genome)
1. Cholesterol <=> 20alpha-Hydroxycholesterol. Cholesterol + Oxygen + 2 H+ + 2 Reduced adrenal ferredoxin <=> 20alpha-Hydroxycholesterol + H2O + 2 Oxidized adrenal ferredoxin (R01454, EC 1.14.15.6). Catalysed by cholesterol monooxygenase (side-chain-cleaving): CYP11A1 (132419800).
2. 20alpha-Hydroxycholesterol <=> 20alpha,22beta-Dihydroxycholesterol. 20alpha-Hydroxycholesterol + Oxygen + 2 Reduced adrenal ferredoxin + 2 H+ <=> 20alpha,22beta-Dihydroxycholesterol + H2O + 2 Oxidized adrenal ferredoxin (R04854, EC 1.14.15.6). Catalysed by cholesterol monooxygenase (side-chain-cleaving): CYP11A1.
3. From the substrate of step 1: Cholesterol <=> 22(R)-Hydroxycholesterol. Cholesterol + Oxygen + 2 Reduced adrenal ferredoxin + 2 H+ <=> 22(R)-Hydroxycholesterol + H2O + 2 Oxidized adrenal ferredoxin (R02723, EC 1.14.15.6). Catalysed by cholesterol monooxygenase (side-chain-cleaving): CYP11A1.
4. 22(R)-Hydroxycholesterol <=> 20alpha,22beta-Dihydroxycholesterol. 22(R)-Hydroxycholesterol + Oxygen + 2 Reduced adrenal ferredoxin + 2 H+ <=> 20alpha,22beta-Dihydroxycholesterol + H2O + 2 Oxidized adrenal ferredoxin (R04855, EC 1.14.15.6). Catalysed by cholesterol monooxygenase (side-chain-cleaving): CYP11A1.
5. 20alpha,22beta-Dihydroxycholesterol <=> Pregnenolone. 20alpha,22beta-Dihydroxycholesterol + Oxygen + 2 Reduced adrenal ferredoxin + 2 H+ <=> 4-Methylpentanal + Pregnenolone + 2 H2O + 2 Oxidized adrenal ferredoxin (R03933, EC 1.14.15.6). Catalysed by cholesterol monooxygenase (side-chain-cleaving): CYP11A1.
6. Pregnenolone <=> Progesterone. Pregnenolone + NAD+ <=> Progesterone + NADH + H+ (R02216, EC 1.1.1.145, 5.3.3.1). Catalysed by 3beta-hydroxy-Delta5-steroid dehydrogenase / steroid Delta-isomerase: 132422304.

## C19/C18-Steroid hormone biosynthesis, pregnenolone => androstenedione => estrone (module M00110, complete in this genome)
1. Pregnenolone <=> 17alpha-Hydroxypregnenolone. Reaction R03783 (CYP17A1), as in step 1 of module M00977.
2. 17alpha-Hydroxypregnenolone <=> Dehydroepiandrosterone. 17alpha-Hydroxypregnenolone + [Reduced NADPH---hemoprotein reductase] + Oxygen <=> Dehydroepiandrosterone + Acetate + [Oxidized NADPH---hemoprotein reductase] + H2O (R08517, EC 1.14.14.32). Catalysed by steroid 17alpha-monooxygenase / 17alpha-hydroxyprogesterone deacetylase: CYP17A1.
3. Dehydroepiandrosterone <=> Androstenedione. Dehydroepiandrosterone + NAD+ <=> Androstenedione + NADH + H+ (R01837, EC 1.1.1.145, 5.3.3.1). Catalysed by 3beta-hydroxy-Delta5-steroid dehydrogenase / steroid Delta-isomerase: 132422304.
4. Androstenedione <=> 19-Hydroxyandrost-4-ene-3,17-dione. Androstenedione + [Reduced NADPH---hemoprotein reductase] + Oxygen <=> 19-Hydroxyandrost-4-ene-3,17-dione + [Oxidized NADPH---hemoprotein reductase] + H2O (R01840, EC 1.14.14.14). Catalysed by aromatase: CYP19A1 (132419694).
5. 19-Hydroxyandrost-4-ene-3,17-dione <=> 19-Oxoandrost-4-ene-3,17-dione. 19-Hydroxyandrost-4-ene-3,17-dione + [Reduced NADPH---hemoprotein reductase] + Oxygen <=> 19-Oxoandrost-4-ene-3,17-dione + [Oxidized NADPH---hemoprotein reductase] + 2 H2O (R04759, EC 1.14.14.14). Catalysed by aromatase: CYP19A1.
6. 19-Oxoandrost-4-ene-3,17-dione <=> Estrone. 19-Oxoandrost-4-ene-3,17-dione + Oxygen + [Reduced NADPH---hemoprotein reductase] <=> Estrone + Formate + [Oxidized NADPH---hemoprotein reductase] + H2O (R02351, EC 1.14.14.14). Catalysed by aromatase: CYP19A1.

## Pyrimidine degradation, uracil => beta-alanine, thymine => 3-aminoisobutanoate (module M00046, complete in this genome)
1. Uracil <=> 5,6-Dihydrouracil. 5,6-Dihydrouracil + NADP+ <=> Uracil + NADPH + H+ (R00978, EC 1.3.1.2). Catalysed by dihydropyrimidine dehydrogenase (NADP+): DPYD (132434402).
2. 5,6-Dihydrouracil <=> 3-Ureidopropionate. 5,6-Dihydrouracil + H2O <=> 3-Ureidopropionate (R02269, EC 3.5.2.2). Catalysed by dihydropyrimidinase: DPYS (132413205).
3. 3-Ureidopropionate <=> beta-Alanine. 3-Ureidopropionate + H2O <=> beta-Alanine + CO2 + Ammonia (R00905, EC 3.5.1.6). Catalysed by beta-ureidopropionase: UPB1 (132436040).
4. New starting compound: Thymine <=> (R)-5,6-Dihydrothymine. (R)-5,6-Dihydrothymine + NADP+ <=> Thymine + NADPH + H+ (R01415, EC 1.3.1.2). Catalysed by dihydropyrimidine dehydrogenase (NADP+): DPYD.
5. (R)-5,6-Dihydrothymine <=> (R)-3-Ureidoisobutyrate. (R)-5,6-Dihydrothymine + H2O <=> (R)-3-Ureidoisobutyrate (R03055, EC 3.5.2.2). Catalysed by dihydropyrimidinase: DPYS.
6. (R)-3-Ureidoisobutyrate <=> (R)-3-Amino-2-methylpropanoate. (R)-3-Ureidoisobutyrate + H2O <=> (R)-3-Amino-2-methylpropanoate + CO2 + Ammonia (R04666, EC 3.5.1.6). Catalysed by beta-ureidopropionase: UPB1.

## Tyrosine degradation, tyrosine => homogentisate (module M00044, complete in this genome)
1. L-Tyrosine <=> 3-(4-Hydroxyphenyl)pyruvate. L-Tyrosine + 2-Oxoglutarate <=> 3-(4-Hydroxyphenyl)pyruvate + L-Glutamate (R00734, EC 2.6.1.1, 2.6.1.5). Catalysed by tyrosine aminotransferase: TAT; aspartate aminotransferase, cytoplasmic: GOT1L1 (132417587), GOT1 (132439718); aspartate aminotransferase, mitochondrial: GOT2 (132416510). Alternatively: L-Tyrosine + H2O + Oxygen <=> 3-(4-Hydroxyphenyl)pyruvate + Ammonia + Hydrogen peroxide (R00729, EC 1.4.3.2). Catalysed by L-amino-acid oxidase: IL4I1 (132416761), 132420175.
2. 3-(4-Hydroxyphenyl)pyruvate <=> Homogentisate. 3-(4-Hydroxyphenyl)pyruvate + Oxygen <=> Homogentisate + CO2 (R02521, EC 1.13.11.27). Catalysed by 4-hydroxyphenylpyruvate dioxygenase: HPD (132435858).
3. Homogentisate <=> 4-Maleylacetoacetate. Homogentisate + Oxygen <=> 4-Maleylacetoacetate (R02519, EC 1.13.11.5). Catalysed by homogentisate 1,2-dioxygenase: HGD (132424722).
4. 4-Maleylacetoacetate <=> 4-Fumarylacetoacetate (R03181, EC 5.2.1.2). Catalysed by maleylacetoacetate isomerase: GSTZ1 (132420090).
5. 4-Fumarylacetoacetate <=> Acetoacetate + Fumarate. Acetoacetate + Fumarate <=> 4-Fumarylacetoacetate + H2O (R01364, EC 3.7.1.2). Catalysed by fumarylacetoacetase: FAH (132420673).

## Tetrahydrobiopterin biosynthesis, GTP => BH4 (module M00842, complete in this genome)
1. GTP <=> Formamidopyrimidine nucleoside triphosphate. GTP + H2O <=> Formamidopyrimidine nucleoside triphosphate (R00428, EC 3.5.4.16). Catalysed by GTP cyclohydrolase IA: GCH1 (132420260).
2. Formamidopyrimidine nucleoside triphosphate <=> 2,5-Diaminopyrimidine nucleoside triphosphate. Formamidopyrimidine nucleoside triphosphate + H2O <=> 2,5-Diaminopyrimidine nucleoside triphosphate + Formate (R05046, EC 3.5.4.16). Catalysed by GTP cyclohydrolase IA: GCH1.
3. 2,5-Diaminopyrimidine nucleoside triphosphate <=> 2,5-Diamino-6-(5'-triphosphoryl-3',4'-trihydroxy-2'-oxopentyl)-amino-4-oxopyrimidine (R05048, EC 3.5.4.16). Catalysed by GTP cyclohydrolase IA: GCH1.
4. 2,5-Diamino-6-(5'-triphosphoryl-3',4'-trihydroxy-2'-oxopentyl)-amino-4-oxopyrimidine <=> 7,8-Dihydroneopterin 3'-triphosphate. 7,8-Dihydroneopterin 3'-triphosphate + H2O <=> 2,5-Diamino-6-(5'-triphosphoryl-3',4'-trihydroxy-2'-oxopentyl)-amino-4-oxopyrimidine (R04639, EC 3.5.4.16). Catalysed by GTP cyclohydrolase IA: GCH1.
5. 7,8-Dihydroneopterin 3'-triphosphate <=> 6-Pyruvoyltetrahydropterin. 7,8-Dihydroneopterin 3'-triphosphate <=> 6-Pyruvoyltetrahydropterin + Triphosphate (R04286, EC 4.2.3.12). Catalysed by 6-pyruvoyltetrahydropterin/6-carboxytetrahydropterin synthase: PTS (132428966).
6. 6-Pyruvoyltetrahydropterin <=> Tetrahydrobiopterin. Tetrahydrobiopterin + 2 NADP+ <=> 6-Pyruvoyltetrahydropterin + 2 NADPH + 2 H+ (R08208, EC 1.1.1.153). Catalysed by sepiapterin reductase: SPR (132434807).

## Pyrimidine deoxyribonucleotide biosynthesis, UDP => dTTP (module M00938, complete in this genome)
1. UDP <=> dUDP. Reaction R02018 (RRM1, RRM2B, 132428745, RRM2), as in step 7 of module M00053.
2. dUDP <=> dUTP. Reaction R02331 (132414794, 132414795, NME6, NME4, NME3, NME7, AK9), as in step 8 of module M00053.
3. dUTP <=> dUMP. dUTP + H2O <=> dUMP + Diphosphate (R02100, EC 3.6.1.23). Catalysed by dUTP diphosphatase: DUT (132420604), 132430612, 132439452.
4. dUMP <=> dTMP. dUMP + 5,10-Methylenetetrahydrofolate <=> Dihydrofolate + dTMP (R02101, EC 2.1.1.45). Catalysed by thymidylate synthase: TYMS (132436167).
5. dTMP <=> dTDP. ATP + dTMP <=> ADP + dTDP (R02094, EC 2.7.4.9). Catalysed by dTMP kinase: DTYMK (132427913).
6. dTDP <=> dTTP. ATP + dTDP <=> ADP + dTTP (R02093, EC 2.7.4.6). Catalysed by nucleoside-diphosphate kinase: 132414794, 132414795, NME6, NME4, NME3, NME7; adenylate/nucleoside-diphosphate kinase: AK9.

## CMP-Neu5Ac/Neu5Gc biosynthesis, animals, UDP-GlcNAc => CMP-Neu5Ac => CMP-Neu5Gc (module M00955, complete in this genome)
1. UDP-N-acetyl-alpha-D-glucosamine <=> N-Acetyl-D-mannosamine. UDP-N-acetyl-alpha-D-glucosamine + H2O <=> N-Acetyl-D-mannosamine + UDP (R00414, EC 3.2.1.183). Catalysed by bifunctional UDP-N-acetylglucosamine 2-epimerase / N-acetylmannosamine kinase: GNE (132427245).
2. N-Acetyl-D-mannosamine <=> N-Acetyl-D-mannosamine 6-phosphate. ATP + N-Acetyl-D-mannosamine <=> ADP + N-Acetyl-D-mannosamine 6-phosphate (R02705, EC 2.7.1.60). Catalysed by bifunctional UDP-N-acetylglucosamine 2-epimerase / N-acetylmannosamine kinase: GNE.
3. N-Acetyl-D-mannosamine 6-phosphate <=> N-Acetylneuraminate 9-phosphate. N-Acetylneuraminate 9-phosphate + Orthophosphate <=> N-Acetyl-D-mannosamine 6-phosphate + Phosphoenolpyruvate + H2O (R04435, EC 2.5.1.56, 2.5.1.57). Catalysed by sialic acid synthase: NANS (132427220).
4. N-Acetylneuraminate 9-phosphate <=> N-Acetylneuraminate. N-Acetylneuraminate 9-phosphate + H2O <=> N-Acetylneuraminate + Orthophosphate (R01805, EC 3.1.3.29). Catalysed by N-acylneuraminate-9-phosphatase: NANP (132437808).
5. N-Acetylneuraminate <=> CMP-N-acetylneuraminate. CTP + N-Acetylneuraminate <=> Diphosphate + CMP-N-acetylneuraminate (R01117, EC 2.7.7.43). Catalysed by N-acylneuraminate/3-deoxy-D-glycero-D-galacto-nononate cytidylyltransferase: CMAS (132433542).
6. CMP-N-acetylneuraminate <=> CMP-N-glycoloylneuraminate. CMP-N-acetylneuraminate + 2 Ferrocytochrome b5 + Oxygen + 2 H+ <=> CMP-N-glycoloylneuraminate + 2 Ferricytochrome b5 + H2O (R01115, EC 1.14.18.2). Catalysed by CMP-N-acetylneuraminate monooxygenase: 132432777.

## C19-Steroid hormone biosynthesis, pregnenolone => testosterone => dihydrotestosterone (module M00976, complete in this genome)
1. Pregnenolone <=> 17alpha-Hydroxypregnenolone. Reaction R03783 (CYP17A1), as in step 1 of module M00977.
2. 17alpha-Hydroxypregnenolone <=> Dehydroepiandrosterone. Reaction R08517 (CYP17A1), as in step 2 of module M00110.
3. Dehydroepiandrosterone <=> Androstenedione. Reaction R01837 (132422304), as in step 3 of module M00110.
4. Androstenedione <=> Testosterone. Testosterone + NAD+ <=> Androstenedione + NADH + H+ (R01836, EC 1.1.1.239, 1.1.1.51). Catalysed by aldo-keto reductase family 1 member C3: 132421005, 132421006; 17beta-estradiol 17-dehydrogenase / 3alpha(17beta)-hydroxysteroid dehydrogenase (NAD+): HSD17B2 (132417062); 17beta-estradiol 17-dehydrogenase / all-trans-retinol dehydrogenase (NAD+) / 3alpha(17beta)-hydroxysteroid dehydrogenase (NAD+): 132433798; 17beta-estradiol 17-dehydrogenase / 3alpha(17beta)-hydroxysteroid dehydrogenase (NAD+) / 3-oxoacyl-[acyl-carrier protein] reductase alpha subunit: HSD17B8 (132431577). Alternatively: Testosterone + NADP+ <=> Androstenedione + NADPH + H+ (R01838, EC 1.1.1.51, 1.1.1.64). Catalysed by aldo-keto reductase family 1 member C3: 132421005, 132421006; testosterone 17beta-dehydrogenase (NADP+): HSD17B3.
